One subsystem of MGYG000313261.gff (ParkinsonLab/ChickenGIT_modeling), a genome-scale metabolic model of an organism or community that the file does not name: 3 reactions and 1 gene.

reaction | equation | compartment | EC | gene rule | PMID
L-Glutamine amidohydrolase | H2O + L-Glutamine => NH3 + L-Glutamate | cytosol | 3.5.1.38, 3.5.1.2 | - | -
L-Glutamate:tRNA(Glu) ligase (AMP-forming) | ATP + L-Glutamate + tRNA-Glu => PPi + H+ + AMP + L-Glutamyl-tRNA-Glu | cytosol | 6.1.1.24 | MGYG000313261_21_13715_12159 | -
D-Glutamine amidohydrolase | H2O + D-Glutamine => NH3 + D-Glutamate | cytosol | 3.5.1.38, 3.5.1.2 | - | -

Subsystem: glutaminyl-tRNAgln biosynthesis via transamidation